blankName (SysBioChalmers/Yarrowia_Multifactor): Lysine biosynthesis
Organism: Yarrowia lipolytica CLIB122
18 reactions and 10 genes.

reaction | equation | compartment | EC | gene rule | PMID
1838: homocitrate synthase | 2-oxoglutarate [mitochondrion] + H2O [mitochondrion] + acetyl-CoA [mitochondrion] + 5.00473 prot_Q12726 [cytoplasm] => H+_p+1 [mitochondrion] + coenzyme A [mitochondrion] + homocitrate [mitochondrion] | several | - | YALI0F31075g | -
27: homoaconitase | homocitrate [mitochondrion] + 8.19833 prot_Q6C791 [cytoplasm] => H2O [mitochondrion] + but-1-ene-1,2,4-tricarboxylic acid [mitochondrion] | several | - | YALI0E02728g | -
27_REV: homoaconitase (reversible) | H2O [mitochondrion] + but-1-ene-1,2,4-tricarboxylic acid [mitochondrion] + 1.88197 prot_Q6C791 [cytoplasm] => homocitrate [mitochondrion] | several | - | YALI0E02728g | -
542: homoacontinate hydratase | H2O [mitochondrion] + but-1-ene-1,2,4-tricarboxylic acid [mitochondrion] + 1.88197 prot_Q6C791 [cytoplasm] => homoisocitrate [mitochondrion] | several | - | YALI0E02728g | -
542_REV: homoacontinate hydratase (reversible) | homoisocitrate [mitochondrion] + 38.061 prot_Q6C791 [cytoplasm] => H2O [mitochondrion] + but-1-ene-1,2,4-tricarboxylic acid [mitochondrion] | several | - | YALI0E02728g | -
545: homoisocitrate dehydrogenase | NAD [mitochondrion] + homoisocitrate [mitochondrion] + 0.643448 prot_Q6C9K0 [cytoplasm] => H+_p+1 [mitochondrion] + NADH [mitochondrion] + carbon dioxide [mitochondrion] + 2-oxoadipic acid [mitochondrion] | several | - | YALI0D10593g | -
543: homocitrate synthase | acetyl-CoA [nucleus] + 2-oxoglutarate [nucleus] + H2O [nucleus] + 5.00473 prot_Q12726 [cytoplasm] => coenzyme A [nucleus] + H+_p+1 [nucleus] + homocitrate [nucleus] | several | - | YALI0F31075g | -
18_EXP_1: 2-aminoadipate transaminase | 2-oxoadipic acid + L-glutamate + 1.52036 prot_Q6C6L9 => 2-oxoglutarate + L-2-aminoadipate | cytoplasm | - | YALI0E08360g | -
18_REV_EXP_1: 2-aminoadipate transaminase (reversible) | 2-oxoglutarate + L-2-aminoadipate + 1.73809 prot_Q6C6L9 => 2-oxoadipic acid + L-glutamate | cytoplasm | - | YALI0E08360g | -
18_EXP_2: 2-aminoadipate transaminase | 2-oxoadipic acid + L-glutamate + 0.0739788 prot_Q6C551 => 2-oxoglutarate + L-2-aminoadipate | cytoplasm | - | YALI0E20977g | -
18_REV_EXP_2: 2-aminoadipate transaminase (reversible) | 2-oxoglutarate + L-2-aminoadipate + 0.027448 prot_Q6C551 => 2-oxoadipic acid + L-glutamate | cytoplasm | - | YALI0E20977g | -
18_EXP_3: 2-aminoadipate transaminase | 2-oxoadipic acid + L-glutamate + 8.64733 prot_Q6C490 => 2-oxoglutarate + L-2-aminoadipate | cytoplasm | - | YALI0E28787g | -
18_REV_EXP_3: 2-aminoadipate transaminase (reversible) | 2-oxoglutarate + L-2-aminoadipate + 1.77434 prot_Q6C490 => 2-oxoadipic acid + L-glutamate | cytoplasm | - | YALI0E28787g | -
989: saccharopine dehydrogenase (NADP, L-glutamate forming) | H+_p+1 + NADPH + L-glutamate + L-allysine + 1.89852 prot_Q6C844 => H2O + NADP(+) + L-saccharopine | cytoplasm | - | YALI0D22891g | -
989_REV: saccharopine dehydrogenase (NADP, L-glutamate forming) (reversible) | H2O + NADP(+) + L-saccharopine + 1.90294 prot_Q6C844 => H+_p+1 + NADPH + L-glutamate + L-allysine | cytoplasm | - | YALI0D22891g | -
678: L-aminoadipate-semialdehyde dehydrogenase (NADPH) | H+_p+1 + NADPH + L-2-aminoadipate + 0.122218 prot_Q6C6I2 + 0.649617 prot_Q6C6T5 => H2O + NADP(+) + L-allysine | cytoplasm | - | YALI0E06457g and YALI0E09306g | -
988_REV: saccharopine dehydrogenase (NAD, L-lysine forming) (reversible) | H+_p+1 + NADH + 2-oxoglutarate + L-lysine + 0.600059 prot_P38997 => NAD + H2O + L-saccharopine | cytoplasm | - | YALI0B15444g | -
988: saccharopine dehydrogenase (NAD, L-lysine forming) | NAD + H2O + L-saccharopine + 0.157233 prot_P38997 => H+_p+1 + NADH + 2-oxoglutarate + L-lysine | cytoplasm | - | YALI0B15444g | -